Organism: Escherichia coli IAI39
Category: Metabolite Pathway / Metabolic
Propagated by homology from SMP0002073

Description
The pathway begins with the introduction of deoxycytidine into the cytosol, either through a nupG symporter or a nupC symporter. Once inside it is deaminated when reacting with a water molecule, a hydrogen ion and a deoxycytidine deaminase resulting in the release of an ammonium and a deoxyuridine. Deoxyuridine can also be imported through a nupG symporter or a nupC symporter. Deoxyuridine can react with an ATP through a deoxyuridine kinase resulting in the release of a ADP , a hydrogen ion and a dUMP. Deoxyuridine can also react with a phosphate through a uracil phosphorylase resulting in the release of a uracil and a deoxy-alpha-D-ribose 1-phosphate. This compound in turn reacts with a thymine through a thymidine phosphorylase resulting in the release of a phosphate and a thymidine. Thymidine in turn reacts with an ATP through a thymidine kinase resulting in a release of an ADP, a hydrogen ion and a dTMP

References
PMID 2060797, PMID 2041474, PMID 7773397, PMID 7610040, PMID 9278503, PMID 16738553, PMID 2575702, PMID 1567863, PMID 8022285, PMID 9205837, PMID 3311747

Pathway: Salvage Pathways of Pyrimidine Deoxyribonucleotides (SMP0501961)